AGORA2 Streptococcus mutans TCI 70: Pentose and glucuronate interconversions
Organism: Streptococcus mutans TCI 70
11 reactions and 14 genes.

1. D-Arabinonate hydro-lyase (ABNTHL)
   D-Arabinonate ⇌ 2-Dehydro-3-deoxy-D-xylonate + H2O  (cytosol)
   Genes: WP_002268138.1

2. L-arabinitol:NADP oxidoreductase (ABTOXy), EC 1.1.1.21
   L-arabinitol + NADP+ ⇌ L-arabinose + H+ + NADPH  (cytosol)
   Genes: K59_RS0103650
   MetaNetX MNXR757

3. L-arabinose isomerase (ARAI), EC 5.3.1.4
   L-arabinose ⇌ L-Ribulose  (cytosol)
   Genes: WP_002270695.1 or K59_RS0108030
   MetaNetX MNXR5440

4. D ribose aldose ketose isomerase (DRIBI)
   D-ribose ⇌ D-ribulose  (cytosol)
   Genes: K59_RS0102310
   MetaNetX MNXR71594

5. D-Galactono-1,4-lactone hydroxyacylhydrolase (GLHAH)
   gamma-D-Galactonolactone + H2O ⇌ D-Galactonate + H+  (cytosol)
   Genes: WP_002271739.1

6. ATP:D-galacturonate 1-phosphotransferase (GLRNTPT)
   ATP + D-Galacturonate ⇌ ADP + D-Galacturonate 1-phosphate  (cytosol)
   Genes: WP_002262709.1

7. glucuronate isomerase (D-glucuronate) (GUI1), EC 5.3.1.12
   D-glucuronate ⇌ D-Fructuronate  (cytosol)
   Genes: WP_002282465.1
   MetaNetX MNXR2849

8. glucuronate isomerase (D-galacturonate) (GUI2), EC 5.3.1.12
   D-Galacturonate ⇌ D-Tagaturonate  (cytosol)
   Genes: WP_002282465.1
   MetaNetX MNXR84894

9. L-ribulose-5-phosphate 3-epimerase (RB5PE), EC 5.1.3.22, 5.-.-.-
   L-Ribulose 5-phosphate ⇌ L-Xylulose 5-phosphate  (cytosol)
   Genes: K59_RS0107765 or WP_002274127.1
   MetaNetX MNXR5347

10. L-ribulose-phosphate 4-epimerase (RBP4E), EC 5.1.3.4
   L-Ribulose 5-phosphate ⇌ D-xylulose 5-phosphate(2-)  (cytosol)
   Genes: WP_002263996.1 or K59_RS0101085
   MetaNetX MNXR4588

11. xylose isomerase (XYLI1), EC 5.3.1.5
   aldehydo-D-xylose ⇌ D-xylulose  (cytosol)
   Genes: K59_RS0101235 or WP_002277295.1
   MetaNetX MNXR93714

Genes: WP_002268138.1, K59_RS0103650, WP_002270695.1, K59_RS0108030, K59_RS0102310, WP_002271739.1, WP_002262709.1, WP_002282465.1, K59_RS0107765, WP_002274127.1, WP_002263996.1, K59_RS0101085, K59_RS0101235, WP_002277295.1